One subsystem of AGORA2 Enterococcus faecalis T21, a genome-scale metabolic model of Enterococcus faecalis T21, version 2.01: 11 reactions and 1 gene.

- ATP + Cobinamide + H+ ⇌ Adenosyl cobinamide + triphosphate(5-) in the cytosol. Cobinamide adenyltransferase (EC 2.5.1.17), no gene assigned. MetaNetX MNXR81868.
- Adenosyl cobinamide + ATP → Adenosyl cobinamide phosphate + ADP + H+ in the cytosol. Adenosyl cobinamide kinase (EC 2.7.1.156), no gene assigned. MetaNetX MNXR81559.
- Adenosyl cobinamide phosphate + GTP + H+ → Adenosine-GDP-cobinamide + Diphosphate in the cytosol. Adenosyl cobinamide phosphate guanyltransferase (EC 2.7.1.156), no gene assigned. MetaNetX MNXR356.
- Adenosine-GDP-cobinamide + N1-(alpha-D-ribosyl)-5,6-dimethylbenzimidazole → Adenosylcobalamin + GMP + H+ in the cytosol. Adenosylcobalamin 5-phosphate synthase (EC 3.1.3.73), no gene assigned. MetaNetX MNXR81563.
- 2 S-Adenosyl-L-methionine + Coproporphyrinogen III → 2 CO2 + 2 5-Deoxyadenosine + 2 L-methionine + Protoporphyrinogen IX in the cytosol. Oxygen Independent coproporphyrinogen-III oxidase (EC 1.3.99.22), no gene assigned. MetaNetX MNXR1273.
- 3 Fumarate + Protoporphyrinogen IX → Protoporphyrin + 3 Succinate in the cytosol. protoporphyrinogen oxidase (anaerobic) (EC 1.3.3.4), no gene assigned. MetaNetX MNXR69778.
- ATP + Cob(I)yrinate a,c diamide + H+ → Adenosyl cobyrinate diamide + triphosphate(5-) in the cytosol. cob(I)yrinic acid a,c-diamide adenosyltransferase (EC 2.5.1.17), encoded by 1158669.3.1505_31.peg. MetaNetX MNXR82082.
- N1-(5-Phospho-alpha-D-ribosyl)-5,6-dimethylbenzimidazole + H2O → phosphate + N1-(alpha-D-ribosyl)-5,6-dimethylbenzimidazole in the cytosol. alpha-ribazole 5-phosphate phosphatase (EC 3.1.3.-), no gene assigned. MetaNetX MNXR4671.
- 2 S-Adenosyl-L-methionine + Uroporphyrinogen III → 2 S-Adenosyl-L-homocysteine + dihydrosirohydrochlorin + H+ in the cytosol. uroporphyrinogen methyltransferase (EC 2.1.1.107), no gene assigned. MetaNetX MNXR5286.
- dihydrosirohydrochlorin + NAD+ → H+ + NADH + sirohydrochlorin in the cytosol. sirohydrochlorin dehydrogenase (NAD) (EC 1.3.1.76, 2.1.1.107), no gene assigned. MetaNetX MNXR69898.
- Fe2+ + sirohydrochlorin → 3 H+ + Siroheme in the cytosol. sirohydrochlorin ferrochelatase (EC 2.1.1.107, 1.3.1.76, 4.99.1.4), no gene assigned. MetaNetX MNXR69900.

Subsystem: Vitamin B12 metabolism